# Naphthalene degradation - Mesorhizobium sp. J8
KEGG pathway mesj00626
Organism: Mesorhizobium sp. J8 (Prokaryotes > Bacteria > Alphaproteobacteria > Mesorhizobium)
Genes are placed on KEGG's reference pathway by orthology. The organism may not use every step.
Class: Metabolism > Xenobiotics biodegradation and metabolism

Reactions
- 1-Hydroxymethylnaphthalene => 1-Naphthaldehyde. 1-Hydroxymethylnaphthalene + NAD+ <=> 1-Naphthaldehyde + NADH + H+ (R06917, EC 1.1.1.1). Catalysed by alcohol dehydrogenase: MJ8_39620; S-(hydroxymethyl)glutathione dehydrogenase / alcohol dehydrogenase: MJ8_37980, MJ8_44990; alcohol dehydrogenase, propanol-preferring: MJ8_39620, MJ8_46200.
- (2-Naphthyl)methanol => 2-Naphthaldehyde. (2-Naphthyl)methanol + NAD+ <=> 2-Naphthaldehyde + NADH + H+ (R06927, EC 1.1.1.1). Catalysed by alcohol dehydrogenase: MJ8_39620; S-(hydroxymethyl)glutathione dehydrogenase / alcohol dehydrogenase: MJ8_37980, MJ8_44990; alcohol dehydrogenase, propanol-preferring: MJ8_39620, MJ8_46200.
